One subsystem of NausubeliERTm2 (maureencarey/paradigm), a genome-scale metabolic model of an organism or community that the file does not name: 4 reactions and 4 genes.
The model file names no subsystems; reactions are grouped by the subsystem or pathway that their identifiers have in BiGG, VMH, KEGG or MetaCyc, so a group may be only a fragment of its pathway.

1. 2-Oxobutanoate dehydrogenase, cytosolic
   2-Oxobutanoate + CoA + NAD+ -> CO2 + NADH + Propanoyl-CoA  (cytoplasm)
   Genes: NERG_01969-t26_1-p1

2. Acetyl-CoA:glycine C-acetyltransferase, EC 2.3.1.29, 2.3.1.37
   Acetyl-CoA + Glycine -> L-2-Amino-3-oxobutanoate + CoA + H+  (cytoplasm)
   Genes: NERG_00099-t26_1-p1

3. 5 aminolevulinate synthase, EC 2.3.1.37
   Glycine + H+ + Succinyl-CoA -> 5-Amino-4-oxopentanoate + CO2 + CoA  (cytoplasm)
   Genes: NERG_01919-t26_1-p1

4. Glycolate dehydrogenase
   Oxidized ferredoxin + Glycolate -> Reduced ferredoxin + Glyoxylate  (cytoplasm)
   Genes: NERG_00278-t26_1-p1

Genes: NERG_01969-t26_1-p1, NERG_00099-t26_1-p1, NERG_01919-t26_1-p1, NERG_00278-t26_1-p1

Subsystem: Glycine, serine and threonine metabolism